Organism: Mus musculus
Category: Metabolite Pathway / Metabolic
Propagated by homology from SMP0034445

Summary:
A triglyceride (TG, triacylglycerol, TAG, or triacylglyceride) is an ester derived from glycerol and three fatty acids. Triglycerides are the main constituents of body fat in humans and other animals, as well as vegetable fat. They are also present in the blood to enable the bidirectional transference of adipose fat and blood glucose from the liver, and are a major component of human skin oils (Wikipedia). De novo biosynthesis of triglycerides is also known as the phosphatidic acid pathway, and it is mainly associated with the liver and adipose tissue. All membrane-localized enzymes are coloured dark green in the image. First, dihydroxyacetone phosphate (or glycerone phosphate) from glycolysis is used by the cytosolic enzyme glycerol-3-phosphate dehydrogenase [NAD(+)] to synthesize sn-glycerol 3-phosphate. Second, the mitochondrial outer membrane enzyme glycerol-3-phosphate acyltransferase esterifies an acyl-group to the sn-1 position of sn-glycerol 3-phosphate to form 1-acyl-sn-glycerol 3-phosphate (lysophosphatidic acid or LPA). The next three steps are localized to the endoplasmic reticulum membrane. The enzyme 1-acyl-sn-glycerol-3-phosphate acyltransferase converts LPA into phosphatidic acid (1,2-diacyl-sn-glycerol 3-phosphate) by esterifying an acyl-group to the sn-2 position of the glycerol backbone. Next, magnesium-dependent phosphatidate phosphatase catalyzes the conversion of phosphatidic acid into diacylglycerol. Last, the enzyme diacylglycerol O-acyltransferase synthesizes triacylglycerol from diacylglycerol and a fatty acyl-CoA.

Steps:
1. NADH + Dihydroxyacetone phosphate + Hydrogen Ion => NAD + Glycerol 3-phosphate; enzyme: Glycerol-3-phosphate dehydrogenase [NAD(+)], cytoplasmic (Gpd1)
2. Gondoyl-CoA + Glycerol 3-phosphate => Coenzyme A + LPA(20:1(11Z)/0:0); enzyme: Glycerol-3-phosphate acyltransferase 1, mitochondrial (Gpam)
3. Transport: LPA(20:1(11Z)/0:0) [Mitochondrial Outer Membrane] => LPA(20:1(11Z)/0:0) [Endoplasmic Reticulum Membrane]
4. Gondoyl-CoA + LPA(20:1(11Z)/0:0) => Coenzyme A + PA(20:1(11Z)/20:1(11Z)); enzyme: 1-acyl-sn-glycerol-3-phosphate acyltransferase beta (Agpat2)
5. Water + PA(20:1(11Z)/20:1(11Z)) => Phosphate + DG(20:1(11Z)/20:1(11Z)/0:0); enzyme: Phosphatidate phosphatase LPIN1 (Lpin1)
6. Dihomo-gamma-Linolenoyl-CoA + DG(20:1(11Z)/20:1(11Z)/0:0) => Coenzyme A + TG(20:1(11Z)/20:1(11Z)/20:3(8Z,11Z,14Z)); enzyme: Diacylglycerol O-acyltransferase 1 (Dgat1)

Linked pathways:
Glycolysis via Dihydroxyacetone phosphate

Proteins:
Diacylglycerol O-acyltransferase 1 (Dgat1, Q9Z2A7); Glycerol-3-phosphate acyltransferase 1, mitochondrial (Gpam, Q61586); Phosphatidate phosphatase LPIN1 (Lpin1, Q91ZP3); 1-acyl-sn-glycerol-3-phosphate acyltransferase beta (Agpat2, Q8K3K7); Glycerol-3-phosphate dehydrogenase [NAD(+)], cytoplasmic (Gpd1, P13707)

Metabolites:
Coenzyme A; DG(20:1(11Z)/20:1(11Z)/0:0); Dihomo-gamma-Linolenoyl-CoA; Dihydroxyacetone phosphate; Glycerol 3-phosphate; Gondoyl-CoA; Hydrogen Ion; LPA(20:1(11Z)/0:0); NAD; NADH; PA(20:1(11Z)/20:1(11Z)); Phosphate; TG(20:1(11Z)/20:1(11Z)/20:3(8Z,11Z,14Z)); Water

References:
PMID 8944226, PMID 3027100, PMID 3755721, PMID 3015943, PMID 11792863, PMID 11138012, PMID 16141072

Pathway: De Novo Triacylglycerol Biosynthesis TG(20:1(11Z)/20:1(11Z)/20:3(8Z,11Z,14Z)) (SMP0067591, PW068601)